D-Alanine metabolism in an organism or community that the file does not name
Subsystem of 645463.57.PATRIC.KEGGprot.bhi (csbl/cdifficile_diet_interactions), a genome-scale metabolic model of an organism or community that the file does not name. It holds 3 reactions and 6 genes.
The model file names no subsystems; reactions are grouped by the subsystem or pathway that their identifiers have in BiGG, VMH, KEGG or MetaCyc, so a group may be only a fragment of its pathway.
Gene identifiers with a prefix, such as cdf:CD630_34630, appear to be sequence matches in KEGG and can belong to other species.

1. ALAR, EC 5.1.1.1
   L-Alanine <-> D-Alanine  (cytosol)
   Genes: cdf:CD630_34630 or cth:Cthe_2697

2. ALAALAr, EC 6.3.2.4
   2 D-Alanine + ATP -> Ala-Ala + ADP + Phosphate + H+  (cytosol)
   Genes: mmn:midi_01206 or cdf:CD630_14080

3. D-Alanine:poly(ribitol phosphate) ligase (AMP-forming), EC 6.1.1.13
   (Ribitol phosphate)n + ATP + D-Alanine <-> O-D-Alanyl-poly(ribitol phosphate) + PPi + AMP + H+  (cytosol)
   Genes: cdc:CD196_2695 or cdc:CD196_2697